Sphingomonas_sp__Leaf357_SEED_model (roschlec/phdproject): Exchange and demand reactions
Organism: Sphingomonas sp. Leaf357
78 reactions.

Boundary reactions, extracellular_0, both ways: H+; Nitrite; L-alanylglycine; ala-L-Thr-L; PPi; ala-L-glu-L; Salicin; Cbl; GLUM; D-Fructose; H2O; L-Glutamate; Na+; Ca2+; D-Mannitol; Cys-Gly; NH3; L-Arginine; Ornithine; Fe2+; Maltose; Nicotinamide ribonucleotide; Gly-Met; Phosphate; Succinate; ala-L-asp-L; Sucrose; Dulcose; Gly-Phe; N-Acetyl-D-glucosamine; Gly-Cys; Ursin; Glucuronate; Gly-Gln; Phenylpropanoate; Sorbitol; Vitamin B12r; D-Galacturonate; Fumarate; Mg; K+; D-Mannose; Arsenate; BET; D-Mucic acid; L-Malate; Gly-Tyr; fe3; L-Proline; D-Glucarate; Mn2+; Co2+; Cl-; Ala-Leu; gly-asp-L; D-Glucose; Nitrate; TRHL; gly-pro-L; Gly-Leu; O2; Vitamin B12; L-Aspartate; gly-glu-L; Ala-Gln; Arsenite; met-L-ala-L; gly-asn-L; Ala-His; CO2; Thiamine phosphate; meso-2,6-Diaminopimelate; Cu2+; Spermidine; Zn2+; L-Lysine; ocdca.

Boundary reactions, cytosol_0, both ways: Biomass.